Reactions with no subsystem in Shigella flexneri K 315
Subsystem of AGORA2 Shigella flexneri K 315, a genome-scale metabolic model of Shigella flexneri K 315, version 2.01. It holds 35 reactions and 10 genes.

- ADP [cytosol] + 4 H+ [periplasm] + phosphate [cytosol] -> ATP [cytosol] + H2O [cytosol] + 3 H+ [cytosol]. ATP synthase (four protons for one ATP), periplasmatic, no gene assigned.
- 2 H+ [cytosol] + 0.5 O2 [cytosol] + Ubiquinol-8 [cytosol] -> H2O [cytosol] + 2 H+ [periplasm] + Ubiquinone-8 [cytosol]. cytochrome oxidase bd (ubiquinol-8: 2 protons), periplasmatic, no gene assigned.
- Formate [cytosol] + 3 H+ [cytosol] + Ubiquinone-8 [cytosol] -> CO2 [cytosol] + 2 H+ [periplasm] + Ubiquinol-8 [cytosol]. formate dehydrogenase (quinone-8: 2 protons), periplasmatic, no gene assigned.
- Reduced FMN + Isethionic acid + O2 -> FMN + glycolaldehyde + H2O + H+ + Sulfite in the cytosol. FMNH2-dependent monooxygenase (EC 1.14.14.5), encoded by BE26_RS04645.
- Reduced FMN + methanesulfonate + O2 -> formaldehyde + FMN + H2O + H+ + Sulfite in the cytosol. FMNH2-dependent monooxygenase (methanesulfonate) (EC 1.14.14.34, 1.14.14.5, 1.14.14.), encoded by BE26_RS04645.
- ethanesulfonate + Reduced FMN + O2 -> Acetaldehyde + FMN + H2O + H+ + Sulfite in the cytosol. FMNH2-dependent monooxygenase (ethanesulfonate), encoded by BE26_RS04645.
- butanesulfonate + Reduced FMN + O2 -> Butanal + FMN + H2O + H+ + Sulfite in the cytosol. FMNH2-dependent monooxygenase (butanesulfonate) (EC 1.14.14.5), encoded by BE26_RS04645.
- Reduced FMN + hexanesulfonate + O2 -> FMN + H2O + H+ + hexanal + Sulfite in the cytosol. FMN-dependent monooxygenase (hexanesulfonate), encoded by BE26_RS04645.
- Reduced FMN + O2 + sulfoacetate -> FMN + glyoxylate + H2O + H+ + Sulfite in the cytosol. FMNH2-dependent monooxygenase (sulfoacetate), encoded by BE26_RS04645.
- Reduced ferredoxin + NADP+ -> Oxidized ferredoxin + H+ + NADPH in the cytosol. frdo (EC 1.18.1.2), encoded by BE26_RS20330.
- Hydrogen [cytosol] + 2 H+ [cytosol] + Ubiquinone-8 [cytosol] -> 2 H+ [periplasm] + Ubiquinol-8 [cytosol]. hydrogenase (ubiquinone-8: 2 protons), periplasmatic, no gene assigned.
- H+ + NADH + Ubiquinone-8 -> NAD+ + Ubiquinol-8 in the cytosol. NADH dehydrogenase (ubiquinone-8 ) (EC 1.6.5.3), encoded by BE26_RS05865.
- 4.5 H+ [cytosol] + NADH [cytosol] + Ubiquinone-8 [cytosol] -> 3.5 H+ [periplasm] + NAD+ [cytosol] + Ubiquinol-8 [cytosol]. NADH dehydrogenase (ubiquinone-8 & 3.5 protons), periplasmatic, no gene assigned.
- 2 H+ [cytosol] + Nitrate [cytosol] + Ubiquinol-8 [cytosol] -> H2O [cytosol] + 2 H+ [periplasm] + Nitrite [cytosol] + Ubiquinone-8 [cytosol]. Nitrate reductase (Ubiquinol-8), periplasmatic, no gene assigned.
- 6 Ferricytochrome c + 2 H2O + Ammonium <-> 6 Ferrocytochrome C + 8 H+ + Nitrite in the cytosol. Cytochrome c nitrite reductase (EC 1.7.2.2), encoded by BE26_RS19195.
- Nitrate [periplasm] + Ubiquinol-8 [cytosol] -> H2O [periplasm] + Nitrite [periplasm] + Ubiquinone-8 [cytosol]. Respiratory nitrate reductase, periplasmic (Ubiquinol), periplasmatic, no gene assigned.
- 2 H+ [periplasm] + 3 Menaquinol 8 [cytosol] + Nitrite [periplasm] -> 2 H2O [periplasm] + 3 Menaquinone 8 [cytosol] + Ammonium [periplasm]. Ammonia-forming cytochrome c nitrite reductase, periplasmic (Menaquinol), periplasmatic, no gene assigned.
- Hydrogen [cytosol] + 2 H+ [cytosol] + Menaquinone 8 [cytosol] -> 2 H+ [periplasm] + Menaquinol 8 [cytosol]. Hydrogenase (menaquinone8: 2 protons), periplasmatic, no gene assigned.
- 4 H+ [cytosol] + Menaquinol 8 [cytosol] + 0.5 O2 [cytosol] -> H2O [cytosol] + 4 H+ [periplasm] + Menaquinone 8 [cytosol]. Cytochrome oxidase, proton pump (Menaquinol), periplasmatic, no gene assigned.
- H+ + Menaquinone 8 + NADH -> Menaquinol 8 + NAD+ in the cytosol. NADH dehydrogenase (menaquinone-8 & 0 protons) (EC 1.6.5.3), encoded by BE26_RS05865.
- 2 H+ [cytosol] + Menaquinol 8 [cytosol] + 0.5 O2 [cytosol] -> H2O [cytosol] + 2 H+ [periplasm] + Menaquinone 8 [cytosol]. cytochrome oxidase bd (menaquinol-8: 2 protons), periplasmatic, no gene assigned.
- 0.0030965 10-Formyltetrahydrofolate + 0.0030965 2-Demethylmenaquinone 8 + 0.0030965 5-Methyltetrahydrofolate + 0.0030965 acyl carrier protein + 0.025011 Peptidoglycan polymer (n subunits) + 0.0030965 Adenosylcobalamin + 0.42793 L-alanine + 0.0030965 S-Adenosyl-L-methionine + 0.2467 L-arginine + 0.20083 L-asparagine + 0.20083 L-aspartate + 40.1102 ATP + 0.0030965 calcium(2+) + 0.0030965 Chloride + 0.010648 cardiolipin (tetraoctadecanoyl, n-C18:0) + 0.010648 cardiolipin (14-methyl-hexadecanoyl, anteiso-C17) + 0.010648 cardiolipin (15-methyl-hexadecanoyl, iso-C17) + 0.0030965 CoA + 0.0030965 Co2+ + 0.025011 core oligosaccharide lipid A + 0.084104 CTP + 0.0030965 Cu2+ + 0.076147 L-cysteine + 0.015668 dATP + 0.016373 dCTP + 0.016373 dGTP + DNA replication + 0.02504 dTDP-L-rhamnose + 0.015668 dTTP + 0.0030965 FAD + 0.0030965 Fe2+ + 0.0030965 Fe3+ + 0.21909 L-glutamine + 0.21909 L-glutamate + 0.50987 Glycine + 0.0030965 Reduced glutathione + 0.13541 GTP + 35.5403 H2O + 0.079264 L-histidine + 0.2418 L-isoleucine + 0.0030965 potassium + 0.02504 KDO(2)-lipid IV(A) with laurate + 0.37539 L-leucine + 0.28544 L-lysine + 0.1278 L-methionine + 0.0030965 magnesium + 0.0030965 Mn2+ + 0.0030965 Menaquinone 8 + 0.0030965 NAD+ + 0.0030965 NADP+ + 0.010648 phosphatidylethanolamine (dioctadecanoyl, n-C18:0) + 0.010648 Phosphatidylethanolamine (14-methyl-hexadecanoyl, anteiso-C17) + 0.010648 Phosphatidylethanolamine (15-methyl-hexadecanoyl, iso-C17) + 0.010648 Phosphatidylglycerol (dioctadecanoyl, n-C18:0) + 0.010648 Phosphatidylglycerol (14-methyl-hexadecanoyl, anteiso-C17) + 0.010648 Phosphatidylglycerol (15-methyl-hexadecanoyl, iso-C17) + 0.15452 L-phenylalanine + 0.0030965 Protoheme + 0.18435 L-proline + Protein biosynthesis + 0.0030965 Putrescine + 0.0030965 Pyridoxal 5-phosphate + 0.0030965 Ubiquinone-8 + 0.0030965 Riboflavin + RNA transcription + 0.17946 L-serine + 0.0030965 Siroheme + 0.0030965 sulfate + 0.0030965 Spermidine + 0.0030965 5,6,7,8-Tetrahydrofolate + 0.0030965 Thiamine diphosphate + 0.21107 L-threonine + 0.047202 L-tryptophan + 0.12068 L-tyrosine + 0.025011 Undecaprenyl diphosphate + 0.090832 UTP + 0.35223 L-valine + 0.0030965 Zinc -> 0.025011 Peptidoglycan polymer (n-1 subunits) + 40 ADP + 0.0030965 apoprotein + Produced biomass + 0.0030965 Cobinamide + 0.0030965 5,6-Dimethylbenzimidazole + 40 H+ + 39.9969 phosphate + 0.4846 Diphosphate in the cytosol. bio1, no gene assigned.
- Dimethyl sulfoxide + Menaquinol 8 -> Dimethyl sulfide + H2O + Menaquinone 8 in the cytosol. Dimethyl sulfoxide reductase (Menaquinol 8) (EC 1.8.5.3), encoded by BE26_RS04350 and BE26_RS04355 and (BE26_RS04345 or BE26_RS04340).
- Dimethyl sulfoxide [periplasm] + Menaquinol 8 [cytosol] -> Dimethyl sulfide [periplasm] + H2O [periplasm] + Menaquinone 8 [cytosol]. Dimethyl sulfoxide reductase (Menaquinol), periplasmatic, no gene assigned.
- 2 H+ [cytosol] + Menaquinol 8 [cytosol] + Nitrate [cytosol] -> H2O [cytosol] + 2 H+ [periplasm] + Menaquinone 8 [cytosol] + Nitrite [cytosol]. Nitrate reductase (Menaquinol-8), periplasmatic, no gene assigned.
- Menaquinol 8 [cytosol] + Nitrate [periplasm] -> H2O [periplasm] + Menaquinone 8 [cytosol] + Nitrite [periplasm]. Respiratory nitrate reductase, periplasmic (Menaquinol), periplasmatic, no gene assigned.
- 2 H+ [periplasm] + Nitrite [periplasm] + 3 Ubiquinol-8 [cytosol] -> 2 H2O [periplasm] + Ammonium [periplasm] + 3 Ubiquinone-8 [cytosol]. Ammonia-forming cytochrome c nitrite reductase, periplasmic (Ubiquinol), periplasmatic, no gene assigned.
- H+ + Menaquinol 8 + Trimethylamine N-oxide -> H2O + Menaquinone 8 + trimethylamine in the cytosol. Trimethylamine N-oxide reductase (menaquinol 8) (EC 1.6.6.9), encoded by (BE26_RS04345 or BE26_RS04340) and BE26_RS04350 and BE26_RS04355.
- H+ [periplasm] + Menaquinol 8 [cytosol] + Trimethylamine N-oxide [periplasm] -> H2O [periplasm] + Menaquinone 8 [cytosol] + trimethylamine [periplasm]. Trimethylamine N-oxide reductase menaquinol 8 (extracellular) irreversible, periplasmatic, no gene assigned.
- 2-Demethylmenaquinol 8 [cytosol] + H+ [periplasm] + Trimethylamine N-oxide [periplasm] <-> 2-Demethylmenaquinone 8 [cytosol] + H2O [periplasm] + trimethylamine [periplasm]. Trimethylamine N-oxide reductase demethylmenaquinol 8 (extracellular), periplasmatic, no gene assigned.
- 2-Demethylmenaquinone 8 + Hydrogen -> 2-Demethylmenaquinol 8 in the cytosol. Hydrogenase (Demethylmenaquinone-8: 2 protons) (EC 1.12.99.6), encoded by BE26_RS17110 and BE26_RS17095.
- 2-Demethylmenaquinol 8 + Dimethyl sulfoxide -> 2-Demethylmenaquinone 8 + Dimethyl sulfide + H2O in the cytosol. Dimethyl sulfoxide reductase (Demethylmenaquinol 8) (EC 1.8.5.3), encoded by (BE26_RS04340 or BE26_RS04345) and BE26_RS04350 and BE26_RS04355.
- 2-Demethylmenaquinone 8 + H+ + NADH -> 2-Demethylmenaquinol 8 + NAD+ in the cytosol. NADH dehydrogenase (demethylmenaquinone-8 & 0 protons) (EC 1.6.5.3), encoded by BE26_RS05865.
- 2-Demethylmenaquinol 8 [cytosol] + Dimethyl sulfoxide [periplasm] -> 2-Demethylmenaquinone 8 [cytosol] + Dimethyl sulfide [periplasm] + H2O [periplasm]. Dimethyl sulfoxide reductase (2-demethylmenaquinone), periplasmatic, no gene assigned.
- 2-Demethylmenaquinol 8 + H+ + Trimethylamine N-oxide -> 2-Demethylmenaquinone 8 + H2O + trimethylamine in the cytosol. Trimethylamine N-oxide reductase (demethylmenaquinol 8) (EC 1.6.6.9), encoded by BE26_RS04355 and BE26_RS04350 and (BE26_RS04340 or BE26_RS04345).